rk_E_siliculosus (natJimenez/eukaryo_methods): Valine, leucine and isoleucine degradation
Organism: an organism or community that the file does not name
29 reactions and 34 genes.
The model file names no subsystems; reactions are grouped by the subsystem or pathway that their identifiers have in BiGG, VMH, KEGG or MetaCyc, so a group may be only a fragment of its pathway.

1. (R)-Methylmalonyl-CoA CoA-carbonylmutase, EC 5.4.99.2
   (R)-Methylmalonyl-CoA ⇌ Succinyl-CoA  (system)
   Genes: CBJ29470.1
   Rhea 22891; KEGG R00833
   Note: Included by getKEGGModelForOrganism (using HMMs)

2. L-Leucine:2-oxoglutarate aminotransferase, EC 2.6.1.6, 2.6.1.42, 2.6.1.67
   2-Oxoglutarate + L-Leucine ⇌ L-Glutamate + 4-Methyl-2-oxopentanoate  (system)
   Genes: CBN77945.1 or CBN77948.1 or CBN77944.1
   Rhea 18324; KEGG R01090
   Note: Included by getKEGGModelForOrganism (using HMMs)

3. MNXR145679, EC 1.2.4.4
   Thiamin diphosphate + 4-Methyl-2-oxopentanoate → CO2 + 3-Methyl-1-hydroxybutyl-ThPP  (system)
   Genes: CBN78800.1 or CBJ32712.1
   KEGG R07601
   Note: Included by getKEGGModelForOrganism (using HMMs)

4. MNXR111209, EC 1.2.4.4
   Enzyme N6-(lipoyl)lysine + 3-Methyl-1-hydroxybutyl-ThPP → Thiamin diphosphate + [Dihydrolipoyllysine-residue (2-methylpropanoyl)transferase] S-(3-methylbutanoyl)dihydrolipoyllysine  (system)
   Genes: CBN78800.1 or CBJ32712.1
   KEGG R07602
   Note: Included by getKEGGModelForOrganism (using HMMs)

5. 3-methylbutanoyl-CoA:enzyme N6-(dihydrolipoyl)lysine S-(3-methylbutanoyl)transferase, EC 2.3.1.168
   3-Methylbutanoyl-CoA + Enzyme N6-(dihydrolipoyl)lysine ⇌ CoA + [Dihydrolipoyllysine-residue (2-methylpropanoyl)transferase] S-(3-methylbutanoyl)dihydrolipoyllysine  (system)
   Genes: CBJ32711.1
   KEGG R04097
   Note: Included by getKEGGModelForOrganism (using HMMs)

6. MNXR145675, EC 1.2.4.4
   Thiamin diphosphate + 3-Methyl-2-oxobutanoic acid → CO2 + 2-Methyl-1-hydroxypropyl-ThPP  (system)
   Genes: CBN78800.1 or CBJ32712.1
   KEGG R07599
   Note: Included by getKEGGModelForOrganism (using HMMs)

7. MNXR111208, EC 1.2.4.4
   Enzyme N6-(lipoyl)lysine + 2-Methyl-1-hydroxypropyl-ThPP → Thiamin diphosphate + [Dihydrolipoyllysine-residue (2-methylpropanoyl)transferase] S-(2-methylpropanoyl)dihydrolipoyllysine  (system)
   Genes: CBN78800.1 or CBJ32712.1
   KEGG R07600
   Note: Included by getKEGGModelForOrganism (using HMMs)

8. MNXR145677, EC 1.2.4.4
   Thiamin diphosphate + (S)-3-Methyl-2-oxopentanoic acid → CO2 + 2-Methyl-1-hydroxybutyl-ThPP  (system)
   Genes: CBN78800.1 or CBJ32712.1
   KEGG R07603
   Note: Included by getKEGGModelForOrganism (using HMMs)

9. MNXR111210, EC 1.2.4.4
   Enzyme N6-(lipoyl)lysine + 2-Methyl-1-hydroxybutyl-ThPP → Thiamin diphosphate + [Dihydrolipoyllysine-residue (2-methylpropanoyl)transferase] S-(2-methylbutanoyl)dihydrolipoyllysine  (system)
   Genes: CBN78800.1 or CBJ32712.1
   KEGG R07604
   Note: Included by getKEGGModelForOrganism (using HMMs)

10. (S)-2-methylbutanoyl-CoA:enzyme N6-(dihydrolipoyl)lysine S-(2-methylbutanoyl)transferase, EC 2.3.1.168
   Enzyme N6-(dihydrolipoyl)lysine + (S)-2-Methylbutanoyl-CoA ⇌ CoA + [Dihydrolipoyllysine-residue (2-methylpropanoyl)transferase] S-(2-methylbutanoyl)dihydrolipoyllysine  (system)
   Genes: CBJ32711.1
   KEGG R03174
   Note: Included by getKEGGModelForOrganism (using HMMs)

11. 2-methylpropanoyl-CoA:enzyme N6-(dihydrolipoyl)lysine S-(2-methylpropanoyl)transferase, EC 2.3.1.168
   2-Methylpropanoyl-CoA + Enzyme N6-(dihydrolipoyl)lysine ⇌ CoA + [Dihydrolipoyllysine-residue (2-methylpropanoyl)transferase] S-(2-methylpropanoyl)dihydrolipoyllysine  (system)
   Genes: CBJ32711.1
   Rhea 18868; KEGG R02662
   Note: Included by getKEGGModelForOrganism (using HMMs)

12. L-Valine:2-oxoglutarate aminotransferase, EC 2.6.1.6, 2.6.1.42
   2-Oxoglutarate + L-Valine ⇌ L-Glutamate + 3-Methyl-2-oxobutanoic acid  (system)
   Genes: CBN77945.1 or CBN77948.1 or CBN77944.1
   Rhea 24816; KEGG R01214
   Note: Included by getKEGGModelForOrganism (using HMMs)

13. L-Isoleucine:2-oxoglutarate aminotransferase, EC 2.6.1.42
   2-Oxoglutarate + L-Isoleucine ⇌ L-Glutamate + (S)-3-Methyl-2-oxopentanoic acid  (system)
   Genes: CBN77945.1 or CBN77948.1 or CBN77944.1
   Rhea 24804; KEGG R02199
   Note: Included by getKEGGModelForOrganism (using HMMs)

14. (S)-3-Hydroxy-3-methylglutaryl-CoA hydro-lyase (trans-3-methylglutaconyl-CoA-forming), EC 4.2.1.18
   (S)-3-Hydroxy-3-methylglutaryl-CoA ⇌ H2O + 3-Methylglutaconyl-CoA  (system)
   Genes: CBJ25863.1
   Rhea 21539; KEGG R02085
   Note: Included by getKEGGModelForOrganism (using HMMs)

15. 3-Methylcrotonoyl-CoA:carbon-dioxide ligase (ADP-forming), EC 6.4.1.4
   ATP + HCO3- + 3-Methylcrotonyl-CoA ⇌ ADP + Orthophosphate + 3-Methylglutaconyl-CoA  (system)
   Genes: CBN76068.1 or CBJ25749.1 or CBJ28059.1
   Rhea 13592; KEGG R04138
   Note: Included by getKEGGModelForOrganism (using HMMs)

16. 2-methylpropanoyl-CoA:(acceptor) 2,3-oxidoreductase, EC 1.3.8.1, 1.3.8.5, 1.3.8.7, 1.3.99.-
   Acceptor + 2-Methylpropanoyl-CoA ⇌ Reduced acceptor + 2-Methylprop-2-enoyl-CoA  (system)
   Genes: CBN78251.1 or CBJ32167.1 or CBJ30914.1
   Rhea 31098; KEGG R02661
   Note: Included by getKEGGModelForOrganism (using HMMs)

17. (S)-2-methylbutanoyl-CoA:acceptor 2,3-oxidoreductase, EC 1.3.8.1, 1.3.8.5, 1.3.8.7
   Acceptor + (S)-2-Methylbutanoyl-CoA ⇌ Reduced acceptor + 2-Methylbut-2-enoyl-CoA  (system)
   Genes: CBN78251.1 or CBJ32167.1 or CBJ30914.1
   KEGG R03172
   Note: Included by getKEGGModelForOrganism (using HMMs)

18. (2S,3S)-3-Hydroxy-2-methylbutanoyl-CoA hydro-liase, EC 4.2.1.17
   (2S,3S)-3-Hydroxy-2-methylbutanoyl-CoA ⇌ H2O + 2-Methylbut-2-enoyl-CoA  (system)
   Genes: CBJ30498.1 or CBJ27233.1 or CBN74616.1
   Rhea 31122; KEGG R04204
   Note: Included by getKEGGModelForOrganism (using HMMs)

19. (S)-3-Hydroxyisobutyryl-CoA hydro-lyase, EC 4.2.1.17
   H2O + 2-Methylprop-2-enoyl-CoA ⇌ (S)-3-Hydroxyisobutyryl-CoA  (system)
   Genes: CBJ30498.1 or CBJ27233.1 or CBN74616.1
   Rhea 31178; KEGG R04224
   Note: Included by getKEGGModelForOrganism (using HMMs)

20. (S)-3-Hydroxyisobutyryl-CoA hydrolase, EC 3.1.2.4
   H2O + (S)-3-Hydroxyisobutyryl-CoA ⇌ CoA + (S)-3-Hydroxyisobutyrate  (system)
   Genes: CBJ28888.1 or CBN73844.1
   Rhea 31254; KEGG R05064
   Note: Included by getKEGGModelForOrganism (using HMMs)

21. 3-hydroxy-2-methylpropanoate:NAD+ oxidoreductase, EC 1.1.1.31
   NAD+ + (S)-3-Hydroxyisobutyrate ⇌ NADH + H+ + (S)-Methylmalonate semialdehyde  (system)
   Genes: CBN78392.1 or CBN77038.1
   Rhea 31278; KEGG R05066
   Note: Included by getKEGGModelForOrganism (using HMMs)

22. (S)-Methylmalonate semialdehyde:NAD+ oxidoreductase (CoA-propanoylating), EC 1.2.1.27
   NAD+ + CoA + (S)-Methylmalonate semialdehyde ⇌ NADH + CO2 + H+ + Propanoyl-CoA  (system)
   Genes: CBN74996.1 or CBJ26338.1
   Rhea 31050; KEGG R00935
   Note: Included by getKEGGModelForOrganism (using HMMs)

23. acetyl-CoA:propanoyl-CoA 2-C-acetyltransferase;, EC 2.3.1.9, 2.3.1.16
   Acetyl-CoA + Propanoyl-CoA ⇌ CoA + 2-Methylacetoacetyl-CoA  (system)
   Genes: CBN74299.1 or CBJ49265.1 or CBJ26972.1
   Rhea 30722; KEGG R00927
   Note: Included by getKEGGModelForOrganism (using HMMs)

24. (2S,3S)-3-hydroxy-2-methylbutanoyl-CoA:NAD+ oxidoreductase, EC 1.1.1.35, 1.1.1.178
   NAD+ + (2S,3S)-3-Hydroxy-2-methylbutanoyl-CoA ⇌ NADH + H+ + 2-Methylacetoacetyl-CoA  (system)
   Genes: CBJ29605.1 or CBJ27233.1 or CBN77359.1
   Rhea 13284; KEGG R04203
   Note: Included by getKEGGModelForOrganism (using HMMs)

25. propanoyl-CoA:carbon-dioxide ligase (ADP-forming), EC 6.4.1.3
   ATP + Propanoyl-CoA + HCO3- ⇌ ADP + Orthophosphate + (S)-Methylmalonyl-CoA  (system)
   Genes: CBJ25749.1 or CBN78774.1
   Rhea 23723; KEGG R01859
   Note: Included by getKEGGModelForOrganism (using HMMs)

26. (S)-Methylmalonate semialdehyde:NAD+ oxidoreductase, EC 1.2.1.3
   H2O + NAD+ + (S)-Methylmalonate semialdehyde ⇌ NADH + H+ + Methylmalonate  (system)
   Genes: CBJ33263.1 or CBJ26967.1
   Rhea 31046; KEGG R03869
   Note: Included by getKEGGModelForOrganism (using HMMs)

27. (S)-Methylmalonate semialdehyde:oxygen oxidoreductase, EC 1.2.3.1
   Hydrogen peroxide + Methylmalonate ⇌ H2O + Oxygen + (S)-Methylmalonate semialdehyde  (system)
   Genes: CBJ27195.1 or CBJ27196.1
   KEGG R03871
   Note: Included by getKEGGModelForOrganism (using HMMs)

28. 3-methylbutanoyl-CoA:electron-transfer flavoprotein 2,3-oxidoreductase, EC 1.3.8.4, 1.3.8.7
   FAD + 3-Methylbutanoyl-CoA ⇌ FADH2 + 3-Methylcrotonyl-CoA  (system)
   Genes: CBJ27257.1 or CBJ30914.1
   KEGG R04095
   Note: Included by getKEGGModelForOrganism (using HMMs)

29. 3-hydroxyisovaleryl-CoA hydro-lyase, EC 4.2.1.17
   3-Hydroxyisovaleryl-CoA ⇌ H2O + 3-Methylcrotonyl-CoA  (system)
   Genes: CBJ30498.1 or CBJ27233.1 or CBN74616.1
   Rhea 31082; KEGG R04137
   Note: Included by getKEGGModelForOrganism (using HMMs)

Genes: CBJ29470.1, CBN74299.1, CBJ49265.1, CBJ26972.1, CBN74996.1, CBJ26338.1, CBN77945.1, CBN77948.1, CBN77944.1, CBJ25749.1, CBN78774.1, CBJ25863.1, CBN78251.1, CBJ32167.1, CBJ30914.1, CBJ32711.1, CBJ33263.1, CBJ26967.1, CBJ27195.1, CBJ27196.1, CBJ27257.1, CBJ30498.1, CBJ27233.1, CBN74616.1, CBN76068.1, CBJ28059.1, CBJ29605.1, CBN77359.1, CBJ28888.1, CBN73844.1, CBN78392.1, CBN77038.1, CBN78800.1, CBJ32712.1